# C5-Branched dibasic acid metabolism - Prochlorococcus marinus MIT 9215
KEGG pathway pmh00660
Organism: Prochlorococcus marinus MIT 9215 (Prokaryotes > Bacteria > Cyanobacteriota > Prochlorococcus)
Projected from a reference pathway through KEGG orthologs, so not all of it need apply to this organism.
Class: Metabolism > Carbohydrate metabolism

[Isoleucine biosynthesis, pyruvate => 2-oxobutanoate (module M00535, partly present)]
1. Pyruvate => (R)-2-Methylmalate. Reaction R07399. No gene is listed for this step.
2. (R)-2-Methylmalate <=> 2-Methylmaleate. (R)-2-Methylmalate <=> 2-Methylmaleate + H2O (R03896, EC 4.2.1.35). Catalysed by 3-isopropylmalate/(R)-2-methylmalate dehydratase large subunit: leuC (P9215_02801); 3-isopropylmalate/(R)-2-methylmalate dehydratase small subunit: leuD (P9215_02791).
3. 2-Methylmaleate <=> D-erythro-3-Methylmalate. 2-Methylmaleate + H2O <=> D-erythro-3-Methylmalate (R03898, EC 4.2.1.35). Catalysed by 3-isopropylmalate/(R)-2-methylmalate dehydratase large subunit: leuC; 3-isopropylmalate/(R)-2-methylmalate dehydratase small subunit: leuD.
4. D-erythro-3-Methylmalate <=> 2-Oxobutanoate. 2-Oxobutanoate + CO2 + NADH + H+ <=> D-erythro-3-Methylmalate + NAD+ (R00994, EC 1.1.1.85). Catalysed by 3-isopropylmalate dehydrogenase: leuB (P9215_08811).

[Further reactions]
* Pyruvate => (S)-2-Acetolactate. (S)-2-Acetolactate + CO2 <=> 2 Pyruvate (R00226, EC 2.2.1.6). Catalysed by acetolactate synthase I/II/III large subunit: ilvB (P9215_06071); acetolactate synthase I/III small subunit: ilvH (P9215_13601).
